# Phosphatidylcholine Biosynthesis PC(14:1(9Z)/14:0) (SMP0166421)

Organism: Rattus norvegicus
Category: Metabolite Pathway / Metabolic

## Description
Phosphatidylcholines (PC) are a class of phospholipids that incorporate a phosphocholine headgroup into a diacylglycerol backbone. They are the most abundant phospholipid in eukaryotic cell membranes and has both structural and signalling roles. In eukaryotes, there exist two phosphatidylcholine biosynthesis pathways: the Kennedy pathway and the methylation pathway. The Kennedy pathway begins with the direct phosphorylation of free choline into phosphocholine followed by conversion into CDP-choline and subsequently phosphatidylcholine. It is the major synthesis route in animals. The methylation pathway involves the 3 successive methylations of phosphatidylethanolamine to form phosphatidylcholine. The first reaction of the Kennedy pathway involves the cytosol-localized enzyme choline/ethanolamine kinase catalyzing the conversion of choline into phosphocholine. Second, choline-phosphate cytidylyltransferase, localized to the endoplasmic reticulum membrane, catalyzes the conversion of phosphocholine to CDP-choline. Last, choline/ethanolaminephosphotransferase catalyzes phosphatidylcholine biosynthesis from CDP-choline. It requires either magnesium or manganese ions as cofactors. A parallel Kennedy pathway forms phosphatidylethanolamine from ethanolamine - the only difference being a different enzyme, ethanolamine-phosphate cytidylyltransferase, catalyzing the second step. Phosphatidylethanolamine is also synthesized from phosphatidylserine in the mitochondrial membrane by phosphatidylserine decarboxylase. Phosphatidylethanolamine funnels into the methylation pathway in which phosphatidylethanolamine N-methyltransferase (PEMT) then catalyzes three sequential N-methylation steps to convert phosphatidylethanolamine to phosphatidylcholine. PEMT uses S-adenosyl-L-methionine as a methyl donor.

## Reactions among these elements
1. Ethanolamine + Adenosine triphosphate => O-Phosphoethanolamine + Adenosine diphosphate + Hydrogen Ion; enzyme: Choline/ethanolamine kinase (Chka)
2. Cytidine triphosphate + O-Phosphoethanolamine => Pyrophosphate + CDP-ethanolamine; enzyme: Ethanolamine-phosphate cytidylyltransferase (Pcyt2)
3. CDP-ethanolamine + DG(14:1(9Z)/14:0/0:0) => Cytidine monophosphate + PE(14:1(9Z)/14:0); enzyme: Choline/ethanolaminephosphotransferase
4. S-Adenosylmethionine + PE(14:1(9Z)/14:0) => S-Adenosylhomocysteine + PE-NMe(14:1(9Z)/14:0); enzyme: Phosphatidylethanolamine N-methyltransferase
5. PE-NMe(14:1(9Z)/14:0) + S-Adenosylmethionine => PE-NMe2(14:1(9Z)/14:0) + S-Adenosylhomocysteine; enzyme: Phosphatidylethanolamine N-methyltransferase
6. S-Adenosylmethionine + PE-NMe2(14:1(9Z)/14:0) => S-Adenosylhomocysteine + PC(14:1(9Z)/14:0); enzyme: Phosphatidylethanolamine N-methyltransferase
7. Choline + Adenosine triphosphate => Phosphorylcholine + Adenosine diphosphate; enzyme: Choline/ethanolamine kinase (Chka)
8. Phosphorylcholine + Cytidine triphosphate + Hydrogen Ion => CDP-Choline + Pyrophosphate; enzyme: Choline-phosphate cytidylyltransferase (Pcyt1a)
9. CDP-Choline + DG(14:1(9Z)/14:0/0:0) => Cytidine monophosphate + Hydrogen Ion + PC(14:1(9Z)/14:0); enzyme: Choline/ethanolaminephosphotransferase
10. Phosphorylcholine => CDP-Choline; enzyme: Choline-phosphate cytidylyltransferase A (Pcyt2)
11. PS(14:1(9Z)/14:0) => PE(14:1(9Z)/14:0) + Carbon dioxide; enzyme: Phosphatidylserine decarboxylase

## Proteins
Ethanolamine-phosphate cytidylyltransferase (Pcyt2, Q6AZ30); Ethanolamine-phosphate cytidylyltransferase (Pcyt2, O88637); Phosphatidylethanolamine N-methyltransferase (Pemt, Q08388); Phosphatidylethanolamine N-methyltransferase (Pemt, Q5BK89); Choline-phosphate cytidylyltransferase; Choline/ethanolamine kinase; Choline/EthanolaminePhosphoTransferase

## Genes in the diagram
Pcyt1b, Etnk2, Selenoi, Pisd

## Metabolites
Adenosine diphosphate; Adenosine triphosphate; Carbon dioxide; CDP-Choline; CDP-ethanolamine; Choline; Cytidine monophosphate; Cytidine triphosphate; DG(14:1(9Z)/14:0/0:0); Ethanolamine; Hydrogen Ion; O-Phosphoethanolamine; PC(14:1(9Z)/14:0); PE(14:1(9Z)/14:0); PE-NMe(14:1(9Z)/14:0); PE-NMe2(14:1(9Z)/14:0); Phosphorylcholine; PS(14:1(9Z)/14:0); Pyrophosphate; S-Adenosylhomocysteine; S-Adenosylmethionine

## References
PMID 10493918, PMID 15489334, PMID 22673903, PMID 15057822, PMID 15632090